One subsystem of Limosilactobacillus_ingluviei_MAG_02_testmultiplegenomes (TheMEMOLab/SalmonMicrobialGenomeAtlas_SMGA), a genome-scale metabolic model of Limosilactobacillus ingluviei: 12 reactions.
The model file names no subsystems; reactions are grouped by the subsystem or pathway that their identifiers have in BiGG, VMH, KEGG or MetaCyc, so a group may be only a fragment of its pathway.

1. 5 aminolevulinate hydro lyase adding 5 aminolevulinate and cyclizing porphobilinogen forming, EC 4.2.1.24
   2 5-Amino-4-oxopentanoate -> 2 H2O + H+ + Porphobilinogen  (cytosol)
   Genes: unknown gene

2. porphobilinogen 4 2 carboxyethyl 3 carboxymethylpyrrol 2 ylmethyltransferase hydrolysing, EC 2.5.1.61, 4.3.1.8
   H2O + 4 Porphobilinogen -> 4 Ammonium + Hydroxymethylbilane  (cytosol)
   Genes: unknown gene

3. Hydroxymethylbilane hydro lyasecyclizing, EC 4.2.1.75
   Hydroxymethylbilane -> H2O + Uroporphyrinogen III  (cytosol)
   Genes: unknown gene

4. S adenosyl L methionine uroporphyrin III C methyltransferase, EC 2.1.1.107
   2 S-Adenosyl-L-methionine + Uroporphyrinogen III -> H+ + 2 S-Adenosyl-L-homocysteine + Dihydrosirohydrochlorin  (cytosol)
   Genes: unknown gene

5. S Adenosyl L methionine uroporphyrin III C methyltransferase, EC 1.3.1.76
   NAD+ + Dihydrosirohydrochlorin -> 2 H+ + NADH + Sirohydrochlorin  (cytosol)
   Genes: unknown gene

6. S Adenosyl L methionine uroporphyrin III C methyltransferase, EC 4.99.1.4
   Fe2+ + Sirohydrochlorin -> 2 H+ + Siroheme  (cytosol)
   Genes: unknown gene

7. Nicotinate nucleotide dimethylbenzimidazole phospho D ribosyltransferase, EC 2.4.2.21
   Nicotinate D-ribonucleotide + 5,6-Dimethylbenzimidazole -> H+ + Nicotinate + N1-(5-Phospho-alpha-D-ribosyl)-5,6-dimethylbenzimidazole  (cytosol)
   Genes: unknown gene

8. R04594, EC 3.1.3.73
   H2O + N1-(5-Phospho-alpha-D-ribosyl)-5,6-dimethylbenzimidazole -> Phosphate + N1-(alpha-D-ribosyl)-5,6-dimethylbenzimidazole  (cytosol)
   Genes: unknown gene

9. R05223, EC 2.7.8.26
   N1-(alpha-D-ribosyl)-5,6-dimethylbenzimidazole + Adenosine-GDP-cobinamide -> H+ + GMP + Adenosylcobalamin  (cytosol)
   Genes: unknown gene

10. ATP cobinamide Cobeta adenosyltransferase, EC 2.5.1.17
   ATP + H+ + Cobinamide -> Inorganic triphosphate + Adenosyl cobinamide  (cytosol)
   Genes: unknown gene

11. R05221, EC 2.7.1.156
   ATP + Adenosyl cobinamide -> H+ + ADP + Adenosyl cobinamide phosphate  (cytosol)
   Genes: unknown gene

12. R05222, EC 2.7.7.62
   GTP + Adenosyl cobinamide phosphate -> H+ + Diphosphate + Adenosine-GDP-cobinamide  (cytosol)
   Genes: unknown gene

Subsystem: Porphyrin and chlorophyll metabolism